Lipoic acid metabolism in Clostridioides difficile BJ08
Subsystem of 1224745.3 (emmamglass/PATHGENN), a genome-scale metabolic model of Clostridioides difficile BJ08. It holds 3 reactions and 3 genes.
The model file names no subsystems; reactions are grouped by the subsystem or pathway that their identifiers have in BiGG, VMH, KEGG or MetaCyc, so a group may be only a fragment of its pathway.
Gene identifiers with a prefix, such as bdo:EL88_08185, appear to be sequence matches in KEGG and can belong to other species.

reaction | equation | compartment | EC | gene rule | PMID
octanoyl-[acp]:protein N6-octanoyltransferase | Apoprotein + Octanoyl-ACP <=> Protein N6-(octanoyl)lysine + ACP + H+ | cytosol | 2.3.1.181 | bdo:EL88_08185 | -
ATP:lipoate adenylyltransferase | ATP + (R)-Lipoic acid => PPi + Lipoyl-AMP | cytosol | 2.7.7.63 | cdf:CD630_16540 or cdf:CD630_07330 | -
rxn07585 | Lipoyl-AMP + Apoprotein <=> Protein N6-(lipoyl)lysine + AMP + 2 H+ | cytosol | 2.7.7.63 | cdf:CD630_16540 or cdf:CD630_07330 | -